SGB_021 (petemeng/metagenomics-best-practices): molybdopterin biosynthesis
Organism: an organism or community that the file does not name
3 reactions and 4 genes.

reaction | equation | compartment | EC | gene rule | PMID
rxn16231_c0: GTP 8,9-lyase (cyclic pyranopterin monophosphate-forming) | H2O + GTP => PPi + H+ + 8-amino-2,12,12-trihydroxy-4,4a,5a,6,9,10,11,11a,12,12a-decahydro-[1,3,2]dioxaphosphinino[4',5':5,6]pyrano[3,2-g]pteridine 2-oxide | cytosol | 4.1.99.22 | SGB_021__k141_33831_2 | -
rxn25837_c0: RXN-9787 | L-Cysteine + a [ThiI sulfur-carrier protein]-L-cysteine => L-Alanine + a ThiI persulfide | cytosol | 2.8.1.7 | SGB_021__k141_28735_15 or SGB_021__k141_32615_23 or SGB_021__k141_41430_6 | -
rxn25838_c0: RXN-9788 | 2 Reducedferredoxin + a ThiI persulfide + Adenylated-ThiS-Proteins => AMP + 2 Oxidizedferredoxin + a [ThiI sulfur-carrier protein]-L-cysteine + C-terminal Gly-NH-CH(2)-C(O)SH residue | cytosol | 2.8.1.7 | SGB_021__k141_28735_15 or SGB_021__k141_32615_23 or SGB_021__k141_41430_6 | -

Genes: SGB_021__k141_33831_2, SGB_021__k141_28735_15, SGB_021__k141_32615_23, SGB_021__k141_41430_6